Flagellar assembly - Salmonella enterica subsp. enterica serovar Dublin
KEGG pathway sed02040
Organism: Salmonella enterica subsp. enterica serovar Dublin (Prokaryotes > Bacteria > Enterobacteria > Salmonella)
Projected from a reference pathway through KEGG orthologs, so not all of it need apply to this organism.
Class: Cellular Processes > Cell motility

Genes
SeD_A2199: flagella basal body P-ring formation protein FlgA [K02386]
flgB (SeD_A2198): flagellar basal-body rod protein FlgB [K02387]
flgC (SeD_A2197): flagellar basal-body rod protein FlgC [K02388]
SeD_A2196: basal-body rod modification protein FlgD [K02389]
SeD_A2195: flagellar hook protein FlgE [K02390]
flgF (SeD_A2194): flagellar basal-body rod protein FlgF [K02391]
flgG (SeD_A2193): flagellar basal-body rod protein FlgG [K02392]
flgH (SeD_A2192): flagellar L-ring protein FlgH [K02393]
flgI (SeD_A2191): flagellar P-ring protein FlgI [K02394]
flgJ (SeD_A2190): flagellar rod assembly protein\/muramidase FlgJ [K02395]
flgK (SeD_A2189): flagellar hook-associated protein FlgK [K02396]
flgL (SeD_A2188): flagellar hook-associated protein 3 [K02397]
SeD_A2200: negative regulator of flagellin synthesis [K02398]
SeD_A2201: flagella synthesis protein FlgN [K02399]
flhA (SeD_A1332): flagellar biosynthesis protein FlhA [K02400]
flhB (SeD_A1331): flagellar biosynthetic protein FlhB [K02401]
flhC (SeD_A1320): flagellar transcriptional activator FlhC [K02402]
SeD_A1319: transcriptional activator FlhD [K02403]
SeD_A1287: RNA polymerase sigma factor for flagellar operon [K02405]
SeD_A1285: phase-1 flagellin [K02406]
SeD_A1284: flagellar hook-associated protein 2 [K02407]
fliE (SeD_A1275): flagellar hook-basal body complex protein [K02408]
fliF (SeD_A1273): flagellar M-ring protein FliF [K02409]
fliG (SeD_A1272): flagellar motor switch protein FliG [K02410]
fliH (SeD_A1271): flagellar assembly protein FliH [K02411]
fliI (SeD_A1270): flagellar protein export ATPase FliI [K02412; EC 7.4.2.8]
fliJ (SeD_A1269): flagellar protein FliJ [K02413]
SeD_A1268: flagellar hook-length control protein [K02414]
fliL (SeD_A1267): flagellar basal body-associated protein FliL [K02415]
fliM (SeD_A1266): flagellar motor switch protein FliM [K02416]
fliN (SeD_A1265): flagellar motor switch protein FliN [K02417]
SeD_A1264: flagellar protein FliO [K02418]
fliP (SeD_A1263): flagellar biosynthetic protein FliP [K02419]
fliQ (SeD_A1262): flagellar biosynthetic protein FliQ [K02420]
fliR (SeD_A1261): flagellar biosynthetic protein FliR [K02421]
fliS (SeD_A1282): flagellar protein FliS [K02422]
SeD_A1281: flagellar protein FliT [K02423]
fliY (SeD_A1289): cystine-binding periplasmic protein [K02424]
motA (SeD_A1321): chemotaxis protein MotA [K02556]
motB (SeD_A1322): chemotaxis protein MotB [K02557]
rpoD (SeD_A3567): RNA polymerase primary sigma factor [K03086]
rpoN (SeD_A3679): RNA polymerase sigma-54 factor [K03092]
SeD_A1333: flagellar protein FlhE [K03516]
